SRR9220076.asm1 (Gibbons-Lab/2021_microbiome_course_data): Fatty acid synthesis
Organism: an organism or community that the file does not name
4 reactions and 8 genes.
The model file names no subsystems; reactions are grouped by the subsystem or pathway that their identifiers have in BiGG, VMH, KEGG or MetaCyc, so a group may be only a fragment of its pathway.

1. Fatty acid biosynthesis (n-C14:1)
   Dodecanoyl-ACP (n-C12:0ACP) + 2 H+ + Malonyl-[acyl-carrier protein] + NADPH -> Acyl carrier protein + CO2 + H2O + NADP+ + Cis-tetradec-7-enoyl-[acyl-carrier protein] (n-C14:1)  (cytosol)
   Genes: (k141_219_22 and k141_268_101 and k141_268_102 and k141_268_99) or (k141_219_22 and k141_268_102 and k141_268_99 and k141_89_39)

2. B-ketoacyl synthetase (octadecanoate), EC 2.3.1.41
   Acetyl-CoA + 23 H+ + 8 Malonyl CoA + 16 NADPH -> 8 CO2 + 9 CoA + 7 H2O + 16 NADP+ + Octadecanoate (n-C18:0)  (cytosol)
   Genes: (k141_217_33 and k141_268_101 and k141_268_102 and k141_268_103 and k141_268_99) or (k141_219_22 and k141_268_101 and k141_268_102 and k141_268_103 and k141_268_99 and k141_34_9)

3. B-ketoacyl synthetase (n-C18:1)
   Acetyl-CoA + 22 H+ + 8 Malonyl CoA + 15 NADPH -> 8 CO2 + 9 CoA + 7 H2O + 15 NADP+ + Octadecenoate (n-C18:1)  (cytosol)
   Genes: (k141_217_33 and k141_268_101 and k141_268_102 and k141_268_103 and k141_268_99) or (k141_219_22 and k141_268_101 and k141_268_102 and k141_268_103 and k141_268_99 and k141_34_9)

4. B-ketoacyl synthetase (n-C16:1)
   Acetyl-CoA + 19 H+ + 7 Malonyl CoA + 13 NADPH -> 7 CO2 + 8 CoA + 6 H2O + Hexadecenoate (n-C16:1) + 13 NADP+  (cytosol)
   Genes: (k141_217_33 and k141_268_101 and k141_268_102 and k141_268_103 and k141_268_99) or (k141_219_22 and k141_268_101 and k141_268_102 and k141_268_103 and k141_268_99 and k141_34_9)